Xenobiotic tolerance in an organism or community that the file does not name
Subsystem of SRR9206066.asm1 (Gibbons-Lab/2021_microbiome_course_data), a genome-scale metabolic model of an organism or community that the file does not name. It holds 11 reactions and 3 genes.
The model file names no subsystems; reactions are grouped by the subsystem or pathway that their identifiers have in BiGG, VMH, KEGG or MetaCyc, so a group may be only a fragment of its pathway.

1. TNT nitroreductase 4 Hydroxylamino 2 6 dinitrotoluene
   H+ + 2 NADPH + 2 4 6 Trinitrotoluene => 4 Hydroxylamino 2 6 dinitrotoluene + H2O + 2 NADP+  (cytosol)
   Genes: k141_34_161

2. 2 4 6 dinitrotoluene meisenheimer dihydrideTNT derived hydroxylamines condensation
   4 Hydroxylamino 2 6 dinitrotoluene + 2 4 6 trinitrotoluene Meisenheimer dihydride complex => N N bis 3 5 dinitrotolyl amine + H2O + Nitrite  (cytosol)
   Genes: none (spontaneous)

3. N N bis 3 5 dinitrotolyl  amine extrusion pump
   N N bis 3 5 dinitrotolyl amine [cytosol] + H+ [periplasm] => N N bis 3 5 dinitrotolyl amine [extracellular space] + H+ [cytosol]
   Genes: k141_39_19 and k141_51_30

4. TNT nitroreductase 4 Hydroxylamino 2 6 dinitrotoluene
   H+ + 2 NADH + 2 4 6 Trinitrotoluene => 4 Hydroxylamino 2 6 dinitrotoluene + H2O + 2 NAD+  (cytosol)
   Genes: k141_34_161

5. TNT nitroreductase 2 Hydroxylamino 4 6 dinitrotoluene
   H+ + 2 NADPH + 2 4 6 Trinitrotoluene => 2 Hydroxylamino 4 6 dinitrotoluene + H2O + 2 NADP+  (cytosol)
   Genes: k141_34_161

6. 2 4 6 dinitrotoluene meisenheimer dihydrideTNT derived hydroxylamines condensation
   2 Hydroxylamino 4 6 dinitrotoluene + 2 4 6 trinitrotoluene Meisenheimer dihydride complex => N 2 methyl 3 5 dinitrophenyl 4 methyl 3 5 dinitroaniline + H2O + Nitrite  (cytosol)
   Genes: none (spontaneous)

7. N  2 methyl 3 5 dinitrophenyl  4 methyl 3 5 dinitroaniline extrusion pump
   N 2 methyl 3 5 dinitrophenyl 4 methyl 3 5 dinitroaniline [cytosol] + H+ [periplasm] => N 2 methyl 3 5 dinitrophenyl 4 methyl 3 5 dinitroaniline [extracellular space] + H+ [cytosol]
   Genes: k141_39_19 and k141_51_30

8. TNT nitroreductase 2 Hydroxylamino 4 6 dinitrotoluene
   H+ + 2 NADH + 2 4 6 Trinitrotoluene => 2 Hydroxylamino 4 6 dinitrotoluene + H2O + 2 NAD+  (cytosol)
   Genes: k141_34_161

9. TNT nitroreductase Meisenheimer monohydride complex forming
   H+ + NADPH + 2 2 4 6 Trinitrotoluene => NADP+ + 2 2 4 6 Trinitrotoluene Meisenheimer monohydride complex  (cytosol)

10. TNT nitroreductase Meisenheimer dihydride complex forming
   H+ + NADPH + 2 2 4 6 Trinitrotoluene Meisenheimer monohydride complex => NADP+ + 2 2 4 6 trinitrotoluene Meisenheimer dihydride complex  (cytosol)

11. 2 4 6 trinitrotoluene extrusion pump
   H+ [periplasm] + 2 4 6 Trinitrotoluene [cytosol] => H+ [cytosol] + 2 4 6 Trinitrotoluene [extracellular space]
   Genes: k141_39_19 and k141_51_30